One subsystem of 853.0 (lanl/friendlyNets), a genome-scale metabolic model of Faecalibacterium prausnitzii: 8 reactions and 6 genes.
The model file names no subsystems; reactions are grouped by the subsystem or pathway that their identifiers have in BiGG, VMH, KEGG or MetaCyc, so a group may be only a fragment of its pathway.

1. ATP:4-amino-5-hydroxymethyl-2-methylpyrimidine 5-phosphotransferase, EC 2.7.1.49
   Toxopyrimidine + ATP => 4-Amino-5-phosphomethyl-2-methylpyrimidine + ADP + H+  (cytosol)
   Genes: UYJ00909.1

2. ATP:4-amino-2-methyl-5-phosphomethylpyrimidine phosphotransferase, EC 2.7.4.7
   ATP + H+ + 4-Amino-5-phosphomethyl-2-methylpyrimidine => ADP + 4-Amino-2-methyl-5-diphosphomethylpyrimidine  (cytosol)
   Genes: UYJ00909.1

3. 2-methyl-4-amino-5-hydroxymethylpyrimidine-diphosphate:4-methyl-5-(2-phosphoethyl)-thiazole 2-methyl-4-aminopyridine-5-methenyltransferase, EC 2.5.1.3
   4-Methyl-5--2-phosphoethyl-thiazole + 4-Amino-2-methyl-5-diphosphomethylpyrimidine => Thiamine phosphate + PPi  (cytosol)
   Genes: UYJ00910.1

4. thiamine-phosphate diphosphorylase, EC 2.5.1.3
   2-(2-Carboxy-4-methylthiazol-5-yl)ethyl phosphate + 2 H+ + 4-Amino-2-methyl-5-diphosphomethylpyrimidine => CO2 + PPi + Thiamine phosphate  (cytosol)
   Genes: UYJ00910.1

5. thiC (gene name), EC 4.1.99.17
   S-Adenosyl-L-methionine + AIR <=> CO + Formate + L-Methionine + H+ + 4-Amino-5-phosphomethyl-2-methylpyrimidine + 5'-Deoxyadenosine  (cytosol)
   Genes: UYJ00908.1

6. ATP:thiamine diphosphotransferase, EC 2.7.6.2
   Thiamin + ATP => TPP + AMP + H+  (cytosol)
   Genes: UYJ01701.1

7. 1-Deoxy-D-xylulose-5-phosphate pyruvate-lyase (carboxylating), EC 2.2.1.7
   Pyruvate + H+ + Glyceraldehyde3-phosphate => CO2 + 1-deoxy-D-xylulose5-phosphate  (cytosol)
   Genes: UYJ01801.1

8. ATP:4-methyl-5-(2-hydroxyethyl)-thiazole 2-phosphotransferase, EC 2.7.1.50
   4-Methyl-5--2-hydroxyethyl-thiazole + ATP => ADP + H+ + 4-Methyl-5--2-phosphoethyl-thiazole  (cytosol)
   Genes: UYJ00911.1

Subsystem: Thiamine metabolism